883081.3 (emmamglass/ProbioticsAndWomensHealth): Lysine biosynthesis
Organism: Alloiococcus otitis ATCC 51267
11 reactions and 13 genes.
The model file names no subsystems; reactions are grouped by the subsystem or pathway that their identifiers have in BiGG, VMH, KEGG or MetaCyc, so a group may be only a fragment of its pathway.
Gene identifiers with a prefix, such as suh:SAMSHR1132_12380, appear to be sequence matches in KEGG and can belong to other species.

- tetrahydrodipicolinate + H2O + Acetyl-CoA ⇌ L-2-Acetamido-6-oxopimelate + CoA in the cytosol. Acetyl-CoA:L-2,3,4,5-tetrahydrodipicolinate N2-acetyltransferase (EC 2.3.1.89), encoded by suh:SAMSHR1132_12380.
- 2-Oxoglutarate + N-acetyl-LL-2,6-diaminopimelate ⇌ L-Glutamate + L-2-Acetamido-6-oxopimelate in the cytosol. Acetyl-L,L-diaminopimelate aminotransferase (EC 2.6.1.-), encoded by shv:AAT16_12790.
- L-2-Aminoadipate + 2-Oxoglutarate ⇌ 2-Oxoadipate + L-Glutamate in the cytosol. 2-Aminoadipic Aminotransferase (EC 2.6.1.39), encoded by bxy:BXY_10070.
- NAD + tetrahydrodipicolinate ⇌ Dihydrodipicolinate + NADH + H+ in the cytosol. (S)-2,3,4,5-tetrahydropyridine-2,6-dicarboxylate:NAD(P)+ oxidoreductase (EC 1.3.1.26), encoded by shu:SHYC_07500.
- NADP + tetrahydrodipicolinate ⇌ NADPH + H+ + Dihydrodipicolinate in the cytosol. (S)-2,3,4,5-tetrahydropyridine-2,6-dicarboxylate:NAD(P)+ oxidoreductase (EC 1.3.1.26), encoded by shu:SHYC_07500.
- N-Succinyl-L-2,6-diaminopimelate + H2O ⇌ LL-2,6-Diaminopimelate + Succinate in the cytosol. N-Succinyl-LL-2,6-diaminoheptanedioate amidohydrolase (EC 3.5.1.18), encoded by srq:SR187_7985 or erd:G7062_10650.
- N-acetyl-LL-2,6-diaminopimelate + H2O ⇌ LL-2,6-Diaminopimelate + Acetate in the cytosol. N6-Acetyl-LL-2,6-diaminoheptanedioate amidohydrolase (EC 3.5.1.47), encoded by roc:HF520_15070.
- LL-2,6-Diaminopimelate ⇌ meso-2,6-Diaminopimelate in the cytosol. LL-2,6-Diaminoheptanedioate 2-epimerase (EC 5.1.1.7), no gene assigned.
- meso-2,6-Diaminopimelate + H+ → L-Lysine + CO2 in the cytosol. DAP-decarboxylase (EC 4.1.1.20), encoded by pmar:B0X71_08275 or caer:CSV91_01285.
- ATP + meso-2,6-Diaminopimelate + UDP-N-acetylmuramoyl-L-alanyl-D-glutamate → UDP-N-acetylmuramoyl-L-alanyl-D-gamma-glutamyl-meso-2-6-diaminopimelate + ADP + Phosphate + H+ in the cytosol. Udp-N-Acetylmuramoyl-L-Alanyl-D-Glutamate:(L)-Meso-2,6-Diaminoheptanedioate Gamma-Ligase (Adp-Forming) (EC 6.3.2.13), no gene assigned.
- UDP-N-acetylmuramoyl-L-alanyl-D-gamma-glutamyl-meso-2-6-diaminopimelate + ATP + Ala-Ala ⇌ UDP-N-acetylmuramoyl-L-alanyl-D-glutamyl-6-carboxy-L-lysyl-D-alanyl- D-alanine + ADP + Phosphate + H+ in the cytosol. UDP-N-acetylmuramoyl-L-alanyl-D-glutamyl-meso-2,6-diaminopimeloyl-D-alanyl-D-alanine synthetase (EC 6.3.2.10, 6.3.2.15), encoded by marr:BKP56_04710 or hmo:HM1_1592 or slac:SKTS_14590 or dsf:UWK_01734.

Genes: suh:SAMSHR1132_12380, shu:SHYC_07500, marr:BKP56_04710, hmo:HM1_1592, slac:SKTS_14590, dsf:UWK_01734, srq:SR187_7985, erd:G7062_10650, bxy:BXY_10070, roc:HF520_15070, pmar:B0X71_08275, caer:CSV91_01285, shv:AAT16_12790